beta-Alanine metabolism in Anaerostipes caccae (metagenomic species pangenome msp_0200)
Subsystem of Gut microbiome atlas model msp_0200, a genome-scale metabolic model of Anaerostipes caccae (metagenomic species pangenome msp_0200). It holds 4 reactions.
The model file names no subsystems; reactions are grouped by the subsystem or pathway that their identifiers have in BiGG, VMH, KEGG or MetaCyc, so a group may be only a fragment of its pathway.

- L-Aspartate + H+ => CO2 + beta-Alanine in the cytosol. L-Aspartate 1-carboxy-lyase (EC 4.1.1.11, 4.1.1.15), no gene assigned.
- ATP + beta-Alanine + Pantoate => PPi + AMP + PAN in the cytosol. (R)-Pantoate:beta-alanine ligase (AMP-forming) (EC 6.3.2.1), no gene assigned.
- H2O + NAD + 3-Aminopropanal => NADH + 2 H+ + beta-Alanine in the cytosol. beta-Aminopropion aldehyde:NAD+ oxidoreductase (EC 1.2.1.3), no gene assigned.
- Acrylyl-CoA + FADH2 => FAD + Propionyl-CoA in the cytosol. Propanoyl-CoA:(acceptor) 2,3-oxidoreductase (EC 1.3.99.3), no gene assigned.